Pathway: Cationic antimicrobial peptide (CAMP) resistance - Escherichia coli O25b:K100:H4-ST131 EC958 (UPEC)
KEGG pathway ecos01503
Organism: Escherichia coli O25b:K100:H4-ST131 EC958 (UPEC) (Prokaryotes > Bacteria > Enterobacteria > Escherichia)
Derived from the reference map by orthology, which does not show that the pathway is active here.
Class: Human Diseases > Drug resistance: antimicrobial

Interactions and regulation (reference wiring, genes placed by orthology)
- C18G peptide activates phoQ.
- phoQ activates phoP.
- phoP induces expression of crcA, yfbE, EC958_2592 [arnC], yfbG, yfbH, yfbI, EC958_2596 [arnE], yfbJ and pmrD.
- pmrD activates basR.
- basR induces expression of yfbE, EC958_2592 [arnC], yfbG, yfbH, yfbI, EC958_2596 [arnE], yfbJ and yjdB.
- sapA binds sapB.
- sapD binds sapB.
- sapF binds sapC.
- cutF activates cpxA.
- cpxA activates cpxR.
- cpxR induces expression of amiA/amiC/EC958_4656 [amiABC], ycfS, degP, dsbA, ppiA and marA.
- marA induces expression of acrA/EC958_1624 [acrA], acrB/EC958_1625 [acrB] and tolC.
- acrA/EC958_1624 [acrA] binds acrB/EC958_1625 [acrB].
- The complex of acrA/EC958_1624 [acrA] + acrB/EC958_1625 [acrB] binds tolC.
- lpxA activates KDO2-lipid A.

Genes
- lpxA (EC958_0327): UDP-N-acetylglucosamine acyltransferase [K00677; EC 2.3.1.129]
- amiA (EC958_2760): N-acetylmuramoyl-L-alanine amidase [K01448; EC 3.5.1.28]
- amiC (EC958_3118): N-acetylmuramoyl-L-alanine amidase [K01448; EC 3.5.1.28]
- EC958_4656: N-acetylmuramoyl-L-alanine amidase [K01448; EC 3.5.1.28]
- acrA (EC958_0602): acriflavine resistance protein A [K03585]
- EC958_1624: acriflavine resistance protein A [K03585]
- dsbA (EC958_4336): protein dithiol oxidoreductase (disulfide-forming) [K03673; EC 1.8.4.15]
- yjdB (EC958_4594): lipid A ethanolaminephosphotransferase [K03760; EC 2.7.8.43]
- ppiA (EC958_3760): peptidyl-prolyl cis-trans isomerase A (rotamase A) [K03767; EC 5.2.1.8]
- degP (EC958_0309): serine protease Do [K04771; EC 3.4.21.107]
- cutF (EC958_0339): copper homeostasis protein (lipoprotein) [K06079]
- yfbI (EC958_2595): 4-amino-4-deoxy-L-arabinose transferase [K07264; EC 2.4.2.43]
- phoQ (EC958_1326): two-component system, OmpR family, sensor histidine kinase PhoQ [K07637; EC 2.7.13.3]
- cpxA (EC958_4396): two-component system, OmpR family, sensor histidine kinase CpxA [K07640; EC 2.7.13.3]
- phoP (EC958_1327): two-component system, OmpR family, response regulator PhoP [K07660]
- cpxR (EC958_4397): two-component system, OmpR family, response regulator CpxR [K07662]
- basR (EC958_4593): two-component system, OmpR family, response regulator BasR [K07771]
- yfbE (EC958_2591): putative glutamine-scyllo-inositol transaminase [K07806; EC 2.6.1.87]
- yfbG (EC958_2593): hypothetical protein [K10011; EC 2.1.2.13, 1.1.1.305]
- EC958_2592: putative glycosyl transferase YfbF [K10012; EC 2.4.2.53]
- tolC (EC958_3438): outer membrane protein TolC [K12340]
- EC958_2596: hypothetical protein [K12962]
- yfbJ (EC958_2597): undecaprenyl phosphate-alpha-L-ara4N flippase subunit ArnF [K12963]
- crcA (EC958_0741): lipid IVA palmitoyltransferase [K12973; EC 2.3.1.251]
- yhjW (EC958_3952): KDO II ethanolaminephosphotransferase [K12975; EC 2.7.8.42]
- yfbH (EC958_2594): hypothetical protein [K13014; EC 3.5.1.-]
- marA (EC958_1786): AraC family transcriptional regulator, mar-sox-rob regulon activator [K13632]
- acrB (EC958_0601): acridine efflux pump [K18138]
- EC958_1625: acriflavine resistance protein B [K18138]
- sapA (EC958_1632): peptide transport periplasmic protein SapA [K19226]
- sapB (EC958_1631): peptide transport system permease protein SapB [K19227]
- sapC (EC958_1630): peptide transport system permease protein SapC [K19228]
- sapD (EC958_1629): putative ATP-binding protein of peptide transport system [K19229]
- sapF (EC958_1628): peptide transport system ATP-binding protein SapF [K19230]
- ycfS (EC958_1310): L,D-transpeptidase [K19236]
- pmrD (EC958_2598): signal transduction protein PmrD [K19238]
